One subsystem of AGORA2 Thermus scotoductus K1 1, a genome-scale metabolic model of Thermus scotoductus K1 1, version 2.01: 9 reactions and 4 genes.

reaction | equation | compartment | EC | gene rule | PMID
5-Nucleotidase (dUMP) | dUMP + H2O -> Deoxyuridine + phosphate | cytosol | 3.1.3.5, 3.1.3.89 | AN926_RS11610 or AN926_RS04035 | -
5-Nucleotidase (UMP) | H2O + UMP -> phosphate + Uridine | cytosol | 3.1.3.5 | AN926_RS11610 | -
Pyrimidine-Nucleoside Phosphorylase (Uracil) | phosphate + Uridine <-> alpha-D-Ribose 1-phosphate + uracil | cytosol | 2.4.2.2, 2.4.2.3 | AN926_RS07505 | -
pyrimidine nucleoside phosphorylase cytosine | cytosine + alpha-D-Ribose 1-phosphate <-> Cytidine + phosphate | cytosol | 2.4.2.2 | AN926_RS07505 | -
Cytidine Deaminase | Cytidine + H2O + H+ -> Ammonium + Uridine | cytosol | 3.5.4.5 | AN926_RS10800 | -
5-Nucleotidase (dCMP) | dCMP + H2O -> Deoxycytidine + phosphate | cytosol | 3.1.3.5, 3.1.3.89 | AN926_RS11610 | -
Deoxycytidine Deaminase | Deoxycytidine + H2O + H+ -> Deoxyuridine + Ammonium | cytosol | 3.5.4.5 | AN926_RS10800 | -
5-Nucleotidase (CMP) | CMP + H2O -> Cytidine + phosphate | cytosol | 3.1.3.5, 3.1.3.91 | AN926_RS11610 | -
5-Nucleotidase (dTMP) | dTMP + H2O -> phosphate + Thymidine | cytosol | 3.1.3.35, 3.1.3.5, 3.1.3.89 | AN926_RS11610 | -

Subsystem: Pyrimidine catabolism